SRR22360832_bin.28 (ParkinsonLab/Chicken_microbiome): even iso-branched-chain fatty acid biosynthesis
Organism: an organism or community that the file does not name
4 reactions and 3 genes.

- 2-Oxoglutarate + L-Leucine <-> L-Glutamate + 4MOP in the cytosol. L-Leucine:2-oxoglutarate aminotransferase (EC 2.6.1.42), encoded by k141_29737_17046_16024 or k141_29737_20132_18942.
- 2-Oxoglutarate + L-Valine <-> L-Glutamate + 3-Methyl-2-oxobutanoate in the cytosol. L-Valine:2-oxoglutarate aminotransferase (EC 2.6.1.42), encoded by k141_29737_17046_16024 or k141_29737_20132_18942.
- 2-Oxoglutarate + L-Isoleucine <-> L-Glutamate + 3MOP in the cytosol. L-Isoleucine:2-oxoglutarate aminotransferase (EC 2.6.1.42), encoded by k141_29737_17046_16024 or k141_29737_20132_18942.
- H2O + Dodecanoyl-ACP -> H+ + ddca + ACP in the cytosol. Dodecanoyl-[acyl-carrier-protein] hydrolase (EC 3.1.2.21), encoded by k141_150128_2735_534.

Genes: k141_29737_17046_16024, k141_29737_20132_18942, k141_150128_2735_534